Microbial metabolism in diverse environments - Rossellomorea marisflavi (part 1 of 2)
KEGG pathway rmf01120
Organism: Rossellomorea marisflavi (Prokaryotes > Bacteria > Bacilli > Rossellomorea)
The steps and any description are KEGG's general ones. This genome's genes are matched to them by orthology.
Class: Pathway map

[Pentose phosphate pathway, non-oxidative phase, fructose-6P => ribose-5P (module M00007, complete in this genome)]
1. D-Fructose 6-phosphate + D-Glyceraldehyde 3-phosphate <=> D-Erythrose 4-phosphate + D-Xylulose 5-phosphate (R01067, EC 2.2.1.1). Catalysed by transketolase: tkt (D5E69_01855), tkt (D5E69_10760).
2. D-Erythrose 4-phosphate + D-Fructose 6-phosphate <=> Sedoheptulose 7-phosphate + D-Glyceraldehyde 3-phosphate. Sedoheptulose 7-phosphate + D-Glyceraldehyde 3-phosphate <=> D-Erythrose 4-phosphate + D-Fructose 6-phosphate (R08575, EC 2.2.1.2). Catalysed by transaldolase: fsa (D5E69_21070).
3. Sedoheptulose 7-phosphate + D-Glyceraldehyde 3-phosphate <=> D-Ribose 5-phosphate + D-Xylulose 5-phosphate (R01641, EC 2.2.1.1). Catalysed by transketolase: tkt.
4. D-Xylulose 5-phosphate <=> D-Ribulose 5-phosphate. D-Ribulose 5-phosphate <=> D-Xylulose 5-phosphate (R01529, EC 5.1.3.1). Catalysed by ribulose-phosphate 3-epimerase: rpe (D5E69_05950), D5E69_09915.
5. D-Ribulose 5-phosphate <=> D-Ribose 5-phosphate. D-Ribose 5-phosphate <=> D-Ribulose 5-phosphate (R01056, EC 5.3.1.6). Catalysed by ribose 5-phosphate isomerase A: rpiA (D5E69_01880); ribose 5-phosphate isomerase B: rpiB (D5E69_20880).

[Formaldehyde assimilation, ribulose monophosphate pathway (module M00345, complete in this genome)]
1. D-Ribulose 5-phosphate + Formaldehyde <=> D-arabino-Hex-3-ulose 6-phosphate (R05338, EC 4.1.2.43). Catalysed by 3-hexulose-6-phosphate synthase: hxlA (D5E69_06120).
2. D-arabino-Hex-3-ulose 6-phosphate <=> D-Fructose 6-phosphate (R05339, EC 5.3.1.27). Catalysed by 6-phospho-3-hexuloisomerase: hxlB (D5E69_06115).
3. D-Fructose 6-phosphate <=> D-Fructose 1,6-bisphosphate. ATP + D-Fructose 6-phosphate <=> ADP + D-Fructose 1,6-bisphosphate (R00756, EC 2.7.1.11). Catalysed by 6-phosphofructokinase 1: pfkA (D5E69_16300).
4. D-Fructose 1,6-bisphosphate <=> D-Glyceraldehyde 3-phosphate. D-Fructose 1,6-bisphosphate <=> Glycerone phosphate + D-Glyceraldehyde 3-phosphate (R01068, EC 4.1.2.13). Catalysed by fructose-bisphosphate aldolase, class II: D5E69_21075.

[Phosphate acetyltransferase-acetate kinase pathway, acetyl-CoA => acetate (module M00579, complete in this genome)]
1. Acetyl-CoA <=> Acetyl phosphate. Acetyl-CoA + Orthophosphate <=> CoA + Acetyl phosphate (R00230, EC 2.3.1.8). Catalysed by phosphate acetyltransferase: pta (D5E69_21265).
2. Acetyl phosphate <=> Acetate. ATP + Acetate <=> ADP + Acetyl phosphate (R00315, EC 2.7.2.1). Catalysed by acetate kinase: D5E69_16395.

[Reductive pentose phosphate cycle (Calvin cycle) (module M00165, partly present)]
1. CO2 + D-Ribulose 1,5-bisphosphate <=> 3-Phospho-D-glycerate. Reaction R00024. No gene is listed for this step.
2. 3-Phospho-D-glycerate <=> 3-Phospho-D-glyceroyl phosphate. ATP + 3-Phospho-D-glycerate <=> ADP + 3-Phospho-D-glyceroyl phosphate (R01512, EC 2.7.2.3). Catalysed by phosphoglycerate kinase: pgk (D5E69_18615).
3. 3-Phospho-D-glyceroyl phosphate <=> D-Glyceraldehyde 3-phosphate. D-Glyceraldehyde 3-phosphate + Orthophosphate + NAD+ <=> 3-Phospho-D-glyceroyl phosphate + NADH + H+ (R01061, EC 1.2.1.12, 1.2.1.59). Catalysed by glyceraldehyde 3-phosphate dehydrogenase (phosphorylating): gap (D5E69_18620); glyceraldehyde-3-phosphate dehydrogenase (NAD(P)+) (phosphorylating): D5E69_16215. Alternatively: D-Glyceraldehyde 3-phosphate + Orthophosphate + NADP+ <=> 3-Phospho-D-glyceroyl phosphate + NADPH + H+ (R01063, EC 1.2.1.59). Catalysed by glyceraldehyde-3-phosphate dehydrogenase (NAD(P)+) (phosphorylating): D5E69_16215.
4. D-Glyceraldehyde 3-phosphate <=> Glycerone phosphate (R01015, EC 5.3.1.1). Catalysed by triosephosphate isomerase (TIM): D5E69_18610.
5. D-Glyceraldehyde 3-phosphate + Glycerone phosphate <=> D-Fructose 1,6-bisphosphate. Reaction R01068 (D5E69_21075), as in step 4 of module M00345.
6. D-Fructose 1,6-bisphosphate <=> D-Fructose 6-phosphate. D-Fructose 1,6-bisphosphate + H2O <=> D-Fructose 6-phosphate + Orthophosphate (R00762, EC 3.1.3.11). Catalysed by fructose-1,6-bisphosphatase II: glpX (D5E69_21060).
7. D-Fructose 6-phosphate + D-Glyceraldehyde 3-phosphate <=> D-Erythrose 4-phosphate + D-Xylulose 5-phosphate. Reaction R01067 (tkt), as in step 1 of module M00007.
8. D-Erythrose 4-phosphate + Glycerone phosphate <=> Sedoheptulose 1,7-bisphosphate. Sedoheptulose 1,7-bisphosphate <=> Glycerone phosphate + D-Erythrose 4-phosphate (R01829, EC 4.1.2.13). Catalysed by fructose-bisphosphate aldolase, class II: D5E69_21075.
9. From the product of step 7: D-Erythrose 4-phosphate + D-Fructose 6-phosphate <=> Sedoheptulose 7-phosphate + D-Glyceraldehyde 3-phosphate. Reaction R08575 (fsa), as in step 2 of module M00007.
10. From the product of step 8: Sedoheptulose 1,7-bisphosphate <=> Sedoheptulose 7-phosphate. Reaction R01845. No gene is listed for this step.
11. Sedoheptulose 7-phosphate + D-Glyceraldehyde 3-phosphate <=> D-Ribose 5-phosphate + D-Xylulose 5-phosphate. Reaction R01641 (tkt), as in step 3 of module M00007.
12. D-Ribose 5-phosphate <=> D-Ribulose 5-phosphate. Reaction R01056 (rpiA, rpiB), as in step 5 of module M00007.
13. From the product of step 11: D-Xylulose 5-phosphate <=> D-Ribulose 5-phosphate. Reaction R01529 (rpe, D5E69_09915), as in step 4 of module M00007.
14. D-Ribulose 5-phosphate <=> D-Ribulose 1,5-bisphosphate. Reaction R01523. No gene is listed for this step.

[Pentose phosphate pathway (Pentose phosphate cycle) (module M00004, partly present)]
1. beta-D-Glucose 6-phosphate <=> D-Glucono-1,5-lactone 6-phosphate. beta-D-Glucose 6-phosphate + NADP+ <=> D-Glucono-1,5-lactone 6-phosphate + NADPH + H+ (R02736, EC 1.1.1.363, 1.1.1.49). Catalysed by glucose-6-phosphate 1-dehydrogenase: D5E69_14000. Alternatively: beta-D-Glucose 6-phosphate + NAD+ <=> D-Glucono-1,5-lactone 6-phosphate + NADH + H+ (R10907, EC 1.1.1.363). Catalysed by glucose-6-phosphate 1-dehydrogenase: D5E69_14000.
2. D-Glucono-1,5-lactone 6-phosphate <=> 6-Phospho-D-gluconate. Reaction R02035. No gene is listed for this step.
3. 6-Phospho-D-gluconate <=> D-Ribulose 5-phosphate. 6-Phospho-D-gluconate + NADP+ <=> D-Ribulose 5-phosphate + CO2 + NADPH + H+ (R01528, EC 1.1.1.44). Catalysed by 6-phosphogluconate dehydrogenase: gndA (D5E69_08875). Alternatively: 6-Phospho-D-gluconate + NAD+ <=> D-Ribulose 5-phosphate + CO2 + NADH + H+ (R10221, EC 1.1.1.343). Catalysed by 6-phosphogluconate dehydrogenase: gndA.
4. D-Ribulose 5-phosphate <=> D-Xylulose 5-phosphate. Reaction R01529 (rpe, D5E69_09915), as in step 4 of module M00007.
5. From the product of step 3: D-Ribulose 5-phosphate <=> D-Ribose 5-phosphate. Reaction R01056 (rpiA, rpiB), as in step 5 of module M00007.
6. D-Ribose 5-phosphate + D-Xylulose 5-phosphate <=> Sedoheptulose 7-phosphate + D-Glyceraldehyde 3-phosphate. Reaction R01641 (tkt), as in step 3 of module M00007.
7. Sedoheptulose 7-phosphate + D-Glyceraldehyde 3-phosphate <=> D-Erythrose 4-phosphate + D-Fructose 6-phosphate. Reaction R08575 (fsa), as in step 2 of module M00007.
8. D-Erythrose 4-phosphate + D-Xylulose 5-phosphate <=> D-Fructose 6-phosphate + D-Glyceraldehyde 3-phosphate. Reaction R01067 (tkt), as in step 1 of module M00007.
9. D-Fructose 6-phosphate <=> alpha-D-Glucose 6-phosphate. alpha-D-Glucose 6-phosphate <=> D-Fructose 6-phosphate (R13199, EC 5.3.1.9). Catalysed by glucose-6-phosphate isomerase: D5E69_17350.
10. alpha-D-Glucose 6-phosphate <=> beta-D-Glucose 6-phosphate (R02739, EC 5.3.1.9). Catalysed by glucose-6-phosphate isomerase: D5E69_17350.

[Reductive citrate cycle (Arnon-Buchanan cycle) (module M00173, partly present)]
1. Acetyl-CoA <=> Pyruvate. 2 Reduced ferredoxin + Acetyl-CoA + CO2 + 2 H+ <=> 2 Oxidized ferredoxin + Pyruvate + CoA (R01196, EC 1.2.7.11). Catalysed by 2-oxoglutarate/2-oxoacid ferredoxin oxidoreductase subunit alpha: D5E69_10525; 2-oxoglutarate/2-oxoacid ferredoxin oxidoreductase subunit beta: D5E69_10530.
2. Pyruvate <=> Phosphoenolpyruvate. Reaction R00199 or R00206. No gene is listed for this step.
3. Phosphoenolpyruvate <=> Oxaloacetate. Reaction R00345. No gene is listed for this step.
Alternative to steps 2-3: Pyruvate <=> Oxaloacetate. ATP + Pyruvate + HCO3- <=> ADP + Orthophosphate + Oxaloacetate (R00344, EC 6.4.1.1). Catalysed by pyruvate carboxylase: pyc (D5E69_09455).
4. Oxaloacetate <=> (S)-Malate. (S)-Malate + NAD+ <=> Oxaloacetate + NADH + H+ (R00342, EC 1.1.1.37). Catalysed by malate dehydrogenase: mdh (D5E69_16265).
5. (S)-Malate <=> Fumarate. (S)-Malate <=> Fumarate + H2O (R01082, EC 4.2.1.2). Catalysed by fumarate hydratase, class I: D5E69_03515; fumarate hydratase, class II: fumC (D5E69_08010).
6. Fumarate <=> Succinate. Quinone + Succinate <=> Hydroquinone + Fumarate (R02164, EC 1.3.5.1). Catalysed by succinate dehydrogenase flavoprotein subunit: sdhA (D5E69_16025); succinate dehydrogenase iron-sulfur subunit: sdhB (D5E69_16020); succinate dehydrogenase cytochrome b subunit: D5E69_16030.
7. Succinate <=> Succinyl-CoA. ATP + Succinate + CoA <=> ADP + Orthophosphate + Succinyl-CoA (R00405, EC 6.2.1.5). Catalysed by succinyl-CoA synthetase alpha subunit: sucD (D5E69_10070); succinyl-CoA synthetase beta subunit: sucC (D5E69_10065).
8. Succinyl-CoA <=> 2-Oxoglutarate. 2 Reduced ferredoxin + Succinyl-CoA + CO2 + 2 H+ <=> 2 Oxidized ferredoxin + 2-Oxoglutarate + CoA (R01197, EC 1.2.7.11, 1.2.7.3). Catalysed by 2-oxoglutarate/2-oxoacid ferredoxin oxidoreductase subunit alpha: D5E69_10525; 2-oxoglutarate/2-oxoacid ferredoxin oxidoreductase subunit beta: D5E69_10530.
9. 2-Oxoglutarate <=> Isocitrate. Isocitrate + NADP+ <=> 2-Oxoglutarate + CO2 + NADPH + H+ (R00267, EC 1.1.1.42). Catalysed by isocitrate dehydrogenase: D5E69_16270.
10. Isocitrate <=> cis-Aconitate. Isocitrate <=> cis-Aconitate + H2O (R01900, EC 4.2.1.3). Catalysed by aconitate hydratase A / 2-methylisocitrate dehydratase: acnA (D5E69_11660).
11. cis-Aconitate <=> Citrate. Citrate <=> cis-Aconitate + H2O (R01325, EC 4.2.1.3). Catalysed by aconitate hydratase A / 2-methylisocitrate dehydratase: acnA.
12. Citrate <=> (3S)-Citryl-CoA. Reaction R01322. No gene is listed for this step.
13. (3S)-Citryl-CoA <=> Oxaloacetate + Acetyl-CoA. Reaction R00354. No gene is listed for this step.

[Methylaspartate cycle (module M00740, partly present)]
1. Oxaloacetate + Acetyl-CoA <=> Citrate. Citrate + CoA <=> Acetyl-CoA + H2O + Oxaloacetate (R00351, EC 2.3.3.1, 2.3.3.5). Catalysed by citrate synthase: D5E69_11335; 2-methylcitrate synthase: citZ (D5E69_16275).
2. Citrate <=> cis-Aconitate. Reaction R01325 (acnA), as in step 11 of module M00173.
3. cis-Aconitate <=> Isocitrate. Reaction R01900 (acnA), as in step 10 of module M00173.
4. Isocitrate <=> Oxalosuccinate. Isocitrate + NADP+ <=> Oxalosuccinate + NADPH + H+ (R01899, EC 1.1.1.42). Catalysed by isocitrate dehydrogenase: D5E69_16270.
5. Oxalosuccinate <=> 2-Oxoglutarate. Oxalosuccinate <=> 2-Oxoglutarate + CO2 (R00268, EC 1.1.1.42). Catalysed by isocitrate dehydrogenase: D5E69_16270.
6. 2-Oxoglutarate <=> L-Glutamate. L-Glutamate + NADP+ + H2O <=> 2-Oxoglutarate + Ammonia + NADPH + H+ (R00248, EC 1.4.1.13, 1.4.1.3). Catalysed by glutamate dehydrogenase (NAD(P)+): D5E69_19510; glutamate synthase (NADPH) small chain: gltD (D5E69_07120).
7. L-Glutamate <=> L-threo-3-Methylaspartate. L-threo-3-Methylaspartate <=> L-Glutamate (R00262, EC 5.4.99.1). Catalysed by methylaspartate mutase sigma subunit: D5E69_05120; methylaspartate mutase epsilon subunit: D5E69_05125.
8. L-threo-3-Methylaspartate <=> Mesaconate. Reaction R03696. No gene is listed for this step.
9. Mesaconate <=> 2-Methylfumaryl-CoA. Reaction R10904. No gene is listed for this step.
10. 2-Methylfumaryl-CoA <=> L-erythro-3-Methylmalyl-CoA. Reaction R05076. No gene is listed for this step.
11. L-erythro-3-Methylmalyl-CoA <=> Glyoxylate. Reaction R00934. No gene is listed for this step.
12. Glyoxylate + Acetyl-CoA <=> L-Malyl-CoA. Reaction R00473. No gene is listed for this step.
13. L-Malyl-CoA <=> (S)-Malate. Reaction R10612. No gene is listed for this step.
14. (S)-Malate <=> Oxaloacetate. Reaction R00342 (mdh), as in step 4 of module M00173.

[Semi-phosphorylative Entner-Doudoroff pathway, gluconate => glycerate-3P (module M00308, partly present)]
1. D-Gluconic acid <=> 2-Dehydro-3-deoxy-D-gluconate. Reaction R01538. No gene is listed for this step.
2. 2-Dehydro-3-deoxy-D-gluconate <=> 2-Dehydro-3-deoxy-6-phospho-D-gluconate. ATP + 2-Dehydro-3-deoxy-D-gluconate <=> ADP + 2-Dehydro-3-deoxy-6-phospho-D-gluconate (R01541, EC 2.7.1.45). Catalysed by 2-dehydro-3-deoxygluconokinase: D5E69_01255, D5E69_11270.
3. 2-Dehydro-3-deoxy-6-phospho-D-gluconate <=> D-Glyceraldehyde 3-phosphate + Pyruvate (R05605, EC 4.1.2.14). Catalysed by 2-dehydro-3-deoxyphosphogluconate aldolase / (4S)-4-hydroxy-2-oxoglutarate aldolase: eda (D5E69_01250), eda (D5E69_11275).
4. D-Glyceraldehyde 3-phosphate <=> 3-Phospho-D-glyceroyl phosphate. Reaction R01061 (gap, D5E69_16215), as in step 3 of module M00165. Alternatively: Reaction R01063 (D5E69_16215), as in step 3 of module M00165.
5. 3-Phospho-D-glyceroyl phosphate <=> 3-Phospho-D-glycerate. Reaction R01512 (pgk), as in step 2 of module M00165.

[Assimilatory sulfate reduction, sulfate => H2S (module M00176, partly present)]
1. Sulfate <=> Adenylyl sulfate. ATP + Sulfate <=> Diphosphate + Adenylyl sulfate (R00529, EC 2.7.7.4). Catalysed by sulfate adenylyltransferase: sat (D5E69_12040).
2. Adenylyl sulfate <=> 3'-Phosphoadenylyl sulfate. ATP + Adenylyl sulfate <=> ADP + 3'-Phosphoadenylyl sulfate (R00509, EC 2.7.1.25). Catalysed by adenylylsulfate kinase: cysC (D5E69_12035).
3. 3'-Phosphoadenylyl sulfate <=> Sulfite. Thioredoxin + 3'-Phosphoadenylyl sulfate <=> Thioredoxin disulfide + Sulfite + Adenosine 3',5'-bisphosphate (R02021, EC 1.8.4.8). Catalysed by phosphoadenosine phosphosulfate reductase: D5E69_12050.
4. Sulfite <=> Hydrogen sulfide. Reaction R00858 or R00859. No gene is listed for this step.

[Further reactions]
Acetyl-CoA <=> Malonyl-CoA. ATP + Acetyl-CoA + HCO3- <=> ADP + Orthophosphate + Malonyl-CoA (R00742, EC 6.4.1.2). Catalysed by acetyl-CoA carboxylase, biotin carboxylase subunit: accC (D5E69_14455); acetyl-CoA carboxylase carboxyl transferase subunit alpha: accA (D5E69_16305), D5E69_22980; acetyl-CoA carboxylase carboxyl transferase subunit beta: D5E69_16310; acetyl-CoA carboxylase biotin carboxyl carrier protein: D5E69_09620, accB (D5E69_14460).
3-Hydroxypropionyl-CoA <=> Propenoyl-CoA. 3-Hydroxypropionyl-CoA <=> Propenoyl-CoA + H2O (R03045, EC 4.2.1.17). Catalysed by enoyl-CoA hydratase: D5E69_02510.
Propanoyl-CoA <=> (S)-Methylmalonyl-CoA. ATP + Propanoyl-CoA + HCO3- <=> ADP + Orthophosphate + (S)-Methylmalonyl-CoA (R01859, EC 6.4.1.3). Catalysed by propionyl-CoA carboxylase beta subunit: D5E69_14025.
(R)-Methylmalonyl-CoA <=> Succinyl-CoA (R00833, EC 5.4.99.2). Catalysed by methylmalonyl-CoA mutase: scpA (D5E69_14070), D5E69_14075.
Crotonoyl-CoA <=> (S)-3-Hydroxybutanoyl-CoA. (S)-3-Hydroxybutanoyl-CoA <=> Crotonoyl-CoA + H2O (R03026, EC 4.2.1.17). Catalysed by enoyl-CoA hydratase: D5E69_02510; enoyl-CoA hydratase: D5E69_16070.
(S)-3-Hydroxybutanoyl-CoA <=> Acetoacetyl-CoA. (S)-3-Hydroxybutanoyl-CoA + NAD+ <=> Acetoacetyl-CoA + NADH + H+ (R01975, EC 1.1.1.35). Catalysed by 3-hydroxyacyl-CoA dehydrogenase: D5E69_17825.
Acetoacetyl-CoA <=> Acetyl-CoA. 2 Acetyl-CoA <=> CoA + Acetoacetyl-CoA (R00238, EC 2.3.1.16, 2.3.1.9). Catalysed by acetyl-CoA C-acetyltransferase: D5E69_13905, D5E69_21155, D5E69_22090; acetyl-CoA acyltransferase: D5E69_08860, D5E69_17820.
Catechol <=> 2-Hydroxymuconate semialdehyde. Catechol + Oxygen <=> 2-Hydroxymuconate semialdehyde (R00816, EC 1.13.11.2). Catalysed by catechol 2,3-dioxygenase: D5E69_17980.
2-Hydroxymuconate <=> gamma-Oxalocrotonate (R03966, EC 5.3.2.6). Catalysed by 4-oxalocrotonate tautomerase: D5E69_21235.
4-Methylcatechol <=> 2-Hydroxy-5-methyl-cis,cis-muconic semialdehyde. 4-Methylcatechol + Oxygen <=> 2-Hydroxy-5-methyl-cis,cis-muconic semialdehyde (R05295, EC 1.13.11.2). Catalysed by catechol 2,3-dioxygenase: D5E69_17980.
2-Hydroxy-5-methyl-cis,cis-muconate <=> 2-Oxo-5-methyl-cis-muconate (R05389, EC 5.3.2.6). Catalysed by 4-oxalocrotonate tautomerase: D5E69_21235.
(R)-3-Hydroxybutanoyl-CoA <=> Crotonoyl-CoA. (R)-3-Hydroxybutanoyl-CoA <=> Crotonoyl-CoA + H2O (R03027, EC 4.2.1.55). Catalysed by 3-hydroxybutyryl-CoA dehydratase: D5E69_16260.
5-Oxopentanoate <=> Glutarate. 5-Oxopentanoate + NAD+ + H2O <=> Glutarate + NADH + H+ (R02401, EC 1.2.1.20). Catalysed by succinate-semialdehyde dehydrogenase / glutarate-semialdehyde dehydrogenase: D5E69_06975.
(S)-2-Hydroxyglutarate <=> 2-Oxoglutarate. (S)-2-Hydroxyglutarate + Quinone <=> 2-Oxoglutarate + Hydroquinone (R12217, EC 1.1.5.13). Catalysed by (S)-2-hydroxyglutarate dehydrogenase: lhgO (D5E69_07330).
Glycine <=> L-Serine. 5,10-Methylenetetrahydrofolate + Glycine + H2O <=> Tetrahydrofolate + L-Serine (R00945, EC 2.1.2.1). Catalysed by glycine hydroxymethyltransferase: D5E69_20870.
Hydroxypyruvate <=> D-Glycerate. D-Glycerate + NAD+ <=> Hydroxypyruvate + NADH + H+ (R01388, EC 1.1.1.26). Catalysed by glyoxylate reductase: D5E69_17640.
D-Glycerate <=> 2-Phospho-D-glycerate. D-Glycerate + ATP <=> 2-Phospho-D-glycerate + ADP (R08572, EC 2.7.1.165). Catalysed by glycerate 2-kinase: D5E69_18265.
2-Phospho-D-glycerate <=> Phosphoenolpyruvate. 2-Phospho-D-glycerate <=> Phosphoenolpyruvate + H2O (R00658, EC 4.2.1.11). Catalysed by enolase 1/2/3: D5E69_18600.
Phenylacetyl-CoA <=> 2-(1,2-Epoxy-1,2-dihydrophenyl)acetyl-CoA. Phenylacetyl-CoA + Oxygen + NADPH + H+ <=> 2-(1,2-Epoxy-1,2-dihydrophenyl)acetyl-CoA + H2O + NADP+ (R09838, EC 1.14.13.149). Catalysed by ring-1,2-phenylacetyl-CoA epoxidase subunit PaaA: paaG (D5E69_02485); ring-1,2-phenylacetyl-CoA epoxidase subunit PaaB: paaH (D5E69_02490); ring-1,2-phenylacetyl-CoA epoxidase subunit PaaC: paaC (D5E69_02495); ring-1,2-phenylacetyl-CoA epoxidase subunit PaaD: paaJ (D5E69_02500).
2-(1,2-Epoxy-1,2-dihydrophenyl)acetyl-CoA <=> 2-Oxepin-2(3H)-ylideneacetyl-CoA (R09837, EC 5.3.3.18). Catalysed by 2-(1,2-epoxy-1,2-dihydrophenyl)acetyl-CoA isomerase: D5E69_02515.
3-Oxo-5,6-dehydrosuberyl-CoA <=> 5-Carboxy-2-pentenoyl-CoA. 3-Oxo-5,6-dehydrosuberyl-CoA + CoA <=> 5-Carboxy-2-pentenoyl-CoA + Acetyl-CoA (R09839, EC 2.3.1.223). Catalysed by 2-(1,2-epoxy-1,2-dihydrophenyl)acetyl-CoA isomerase: D5E69_02515.
5-Carboxy-2-pentenoyl-CoA <=> (3S)-3-Hydroxyadipyl-CoA. 5-Carboxy-2-pentenoyl-CoA + H2O <=> (3S)-3-Hydroxyadipyl-CoA (R06942, EC 4.2.1.17). Catalysed by enoyl-CoA hydratase: D5E69_02510.
(3S)-3-Hydroxyadipyl-CoA <=> 3-Oxoadipyl-CoA. (3S)-3-Hydroxyadipyl-CoA + NAD+ <=> 3-Oxoadipyl-CoA + NADH + H+ (R06941, EC 1.1.1.157). Catalysed by 3-hydroxybutyryl-CoA dehydrogenase: D5E69_02525, D5E69_21150.
3-Oxoadipyl-CoA <=> Succinyl-CoA. Succinyl-CoA + Acetyl-CoA <=> CoA + 3-Oxoadipyl-CoA (R00829, EC 2.3.1.16). Catalysed by acetyl-CoA acyltransferase: D5E69_08860, D5E69_17820.
Acetate <=> Acetyl-CoA. ATP + Acetate + CoA <=> AMP + Diphosphate + Acetyl-CoA (R00235, EC 6.2.1.1). Catalysed by acetyl-CoA synthetase: D5E69_16445, acsA (D5E69_16525).
Formate + Tetrahydrofolate <=> 10-Formyltetrahydrofolate. Tetrahydrofolate + Formate + ATP <=> ADP + Orthophosphate + 10-Formyltetrahydrofolate (R00943, EC 6.3.4.3). Catalysed by formate--tetrahydrofolate ligase: D5E69_13110.
10-Formyltetrahydrofolate <=> 5,10-Methenyltetrahydrofolate. 5,10-Methenyltetrahydrofolate + H2O <=> 10-Formyltetrahydrofolate + H+ (R01655, EC 3.5.4.9). Catalysed by methylenetetrahydrofolate dehydrogenase (NADP+) / methenyltetrahydrofolate cyclohydrolase: D5E69_14435, D5E69_21430.
5,10-Methenyltetrahydrofolate <=> 5,10-Methylenetetrahydrofolate. 5,10-Methylenetetrahydrofolate + NADP+ <=> 5,10-Methenyltetrahydrofolate + NADPH (R01220, EC 1.5.1.5). Catalysed by methylenetetrahydrofolate dehydrogenase (NADP+) / methenyltetrahydrofolate cyclohydrolase: D5E69_14435, D5E69_21430.
5,10-Methylenetetrahydrofolate <=> 5-Methyltetrahydrofolate. 5-Methyltetrahydrofolate + NAD+ <=> 5,10-Methylenetetrahydrofolate + NADH + H+ (R07168, EC 1.5.1.54). Catalysed by methionine synthase / methylenetetrahydrofolate reductase (NADH): D5E69_10900.
(2R)-3-Sulfolactate <=> 3-Sulfopyruvate. (2R)-3-Sulfolactate + NAD+ <=> 3-Sulfopyruvate + NADH + H+ (R07136, EC 1.1.1.37). Catalysed by malate dehydrogenase: mdh.
L-Aspartate <=> 4-Phospho-L-aspartate. ATP + L-Aspartate <=> ADP + 4-Phospho-L-aspartate (R00480, EC 2.7.2.4). Catalysed by aspartate kinase: dapG (D5E69_10405), D5E69_16040, D5E69_18050.
4-Phospho-L-aspartate <=> L-Aspartate 4-semialdehyde. L-Aspartate 4-semialdehyde + Orthophosphate + NADP+ <=> 4-Phospho-L-aspartate + NADPH + H+ (R02291, EC 1.2.1.11). Catalysed by aspartate-semialdehyde dehydrogenase: asd (D5E69_10400).
D-Tagaturonate <=> D-Altronate. D-Altronate + NAD+ <=> D-Tagaturonate + NADH + H+ (R02555, EC 1.1.1.58). Catalysed by tagaturonate reductase: D5E69_20900.
3-Oxopropanoate <=> Acetyl-CoA. 3-Oxopropanoate + CoA + NAD+ <=> Acetyl-CoA + CO2 + NADH + H+ (R00705, EC 1.2.1.18, 1.2.1.27). Catalysed by malonate-semialdehyde dehydrogenase (acetylating) / methylmalonate-semialdehyde dehydrogenase: mmsA (D5E69_01320).
3-Oxopropanoate <=> Acetyl-CoA. 3-Oxopropanoate + CoA + NADP+ <=> Acetyl-CoA + CO2 + NADPH + H+ (R00706, EC 1.2.1.18). Catalysed by malonate-semialdehyde dehydrogenase (acetylating) / methylmalonate-semialdehyde dehydrogenase: mmsA.
Oxaloacetate <=> Phosphoenolpyruvate. ATP + Oxaloacetate <=> ADP + Phosphoenolpyruvate + CO2 (R00341, EC 4.1.1.49). Catalysed by phosphoenolpyruvate carboxykinase (ATP): pckA (D5E69_16850).
Nitrite <=> Ammonia. Ammonia + 2 H2O + 6 Oxidized ferredoxin <=> Nitrite + 6 Reduced ferredoxin + 6 H+ (R00790, EC 1.7.7.1). Catalysed by ferredoxin-nitrite reductase: D5E69_12030.
Thiosulfate <=> Tetrathionate. 2 Thiosulfate + Decylubiquinone <=> Tetrathionate + Decylubiquinol (R07177, EC 1.8.5.2). Catalysed by thiosulfate dehydrogenase (quinone) large subunit: D5E69_17735.
(Z)-But-2-ene-1,2,3-tricarboxylate <=> (2S,3R)-3-Hydroxybutane-1,2,3-tricarboxylate. (2S,3R)-3-Hydroxybutane-1,2,3-tricarboxylate <=> (Z)-But-2-ene-1,2,3-tricarboxylate + H2O (R04425, EC 4.2.1.99). Catalysed by aconitate hydratase A / 2-methylisocitrate dehydratase: acnA.
Acetaldehyde <=> Acetate. Acetaldehyde + NAD+ + H2O <=> Acetate + NADH + H+ (R00710, EC 1.2.1.3). Catalysed by aldehyde dehydrogenase (NAD+): D5E69_02520, D5E69_05900, D5E69_17365.
Acetaldehyde <=> Acetate. Acetaldehyde + NADP+ + H2O <=> Acetate + NADPH + H+ (R00711, EC 1.2.1.-). Catalysed by aldehyde dehydrogenase: D5E69_17405.
Glycolaldehyde <=> Glycolate. Glycolaldehyde + NAD+ + H2O <=> Glycolate + NADH + H+ (R01333, EC 1.2.1.21). Catalysed by lactaldehyde dehydrogenase / glycolaldehyde dehydrogenase: aldA (D5E69_02935).
